Pinene, camphor and geraniol degradation - Burkholderia cenocepacia HI2424
KEGG pathway bch00907
Organism: Burkholderia cenocepacia HI2424 (Prokaryotes > Bacteria > Betaproteobacteria > Burkholderia)
The steps and any description are KEGG's general ones. This genome's genes are matched to them by orthology.
Class: Metabolism > Metabolism of terpenoids and polyketides

## Reactions
- 3-Hydroxy-3-(4-methylpent-3-en-1-yl)glutaryl-CoA => 7-Methyl-3-oxo-6-octenoyl-CoA. 3-Hydroxy-3-(4-methylpent-3-en-1-yl)glutaryl-CoA <=> 7-Methyl-3-oxo-6-octenoyl-CoA + Acetate (R08090, EC 4.1.3.4). Catalysed by hydroxymethylglutaryl-CoA lyase: Bcen2424_2959, Bcen2424_1692, Bcen2424_5465.
- 7-Methyl-3-oxo-6-octenoyl-CoA => 5-Methylhex-4-enoyl-CoA. 7-Methyl-3-oxo-6-octenoyl-CoA + CoA <=> 5-Methylhex-4-enoyl-CoA + Acetyl-CoA (R08091, EC 2.3.1.16). Catalysed by acetyl-CoA acyltransferase: Bcen2424_2719.
- (2E)-5-Methylhexa-2,4-dienoyl-CoA => 3-Hydroxy-5-methylhex-4-enoyl-CoA. (2E)-5-Methylhexa-2,4-dienoyl-CoA + H2O <=> 3-Hydroxy-5-methylhex-4-enoyl-CoA (R08093, EC 4.2.1.17). Catalysed by enoyl-CoA hydratase: Bcen2424_0544, Bcen2424_0176.
- 5-Methyl-3-oxo-4-hexenoyl-CoA => 3-Methylcrotonyl-CoA. 5-Methyl-3-oxo-4-hexenoyl-CoA + CoA <=> 3-Methylcrotonyl-CoA + Acetyl-CoA (R08095, EC 2.3.1.16). Catalysed by acetyl-CoA acyltransferase: Bcen2424_2719.
- cis-2-Methyl-5-isopropylhexa-2,5-dienoyl-CoA => 3-Hydroxy-2,6-dimethyl-5-methylene-heptanoyl-CoA. cis-2-Methyl-5-isopropylhexa-2,5-dienoyl-CoA + H2O <=> 3-Hydroxy-2,6-dimethyl-5-methylene-heptanoyl-CoA (R06411, EC 4.2.1.17). Catalysed by enoyl-CoA hydratase: Bcen2424_0544, Bcen2424_0176.
- trans-2-Methyl-5-isopropylhexa-2,5-dienoyl-CoA => 3-Hydroxy-2,6-dimethyl-5-methylene-heptanoyl-CoA. trans-2-Methyl-5-isopropylhexa-2,5-dienoyl-CoA + H2O <=> 3-Hydroxy-2,6-dimethyl-5-methylene-heptanoyl-CoA (R06412, EC 4.2.1.17). Catalysed by enoyl-CoA hydratase: Bcen2424_0544, Bcen2424_0176.
